EMBL GEMs Sphingomonas paucimobilis NBRC 13935: Glycerophospholipid metabolism
Organism: Sphingomonas paucimobilis NBRC 13935
102 reactions and 19 genes.
The model file names no subsystems; reactions are grouped by the subsystem or pathway that their identifiers have in BiGG, VMH, KEGG or MetaCyc, so a group may be only a fragment of its pathway.

1. Acyl-(acyl carrier protein):phosphate acyltransferase (C12:0) (ACPPAT120)
   Dodecanoyl-ACP (n-C12:0ACP) + H+ + Phosphate -> Acyl carrier protein + Dodecanoly-phosphate (n-C12:0)  (cytosol)
   Genes: I6G65_RS17850 and plsX

2. Acyl-phosphate:glycerol-3-phosphate acyltransferase (C12:0) (APG3PAT120)
   Dodecanoly-phosphate (n-C12:0) + Glycerol 3-phosphate -> 1-dodecanoyl-sn-glycerol 3-phosphate + H+ + Phosphate  (cytosol)
   Genes: WP_082052451.1

3. 1-tetradecanoyl-sn-glycerol 3-phosphate O-acyltransferase (n-C12:0) (AGPAT120), EC 2.3.1.51
   1-dodecanoyl-sn-glycerol 3-phosphate + Dodecanoyl-ACP (n-C12:0ACP) -> Acyl carrier protein + 1,2-didodecanoyl-sn-glycerol 3-phosphate  (cytosol)
   Genes: WP_042468896.1

4. CDP-diacylglycerol synthetase (n-C12:0) (DASYN120), EC 2.7.7.41
   CTP + H+ + 1,2-didodecanoyl-sn-glycerol 3-phosphate -> CDP-1,2-didodecanoylglycerol + Diphosphate  (cytosol)
   Genes: I6G65_RS02380

5. Phosphatidylglycerol synthase (n-C12:0) (PGSA120), EC 2.7.8.5
   CDP-1,2-didodecanoylglycerol + Glycerol 3-phosphate -> CMP + H+ + Phosphatidylglycerophosphate (didodecanoyl, n-C12:0)  (cytosol)
   Genes: pgsA

6. Acylphosphatase (C12:0) (APH120)
   Dodecanoly-phosphate (n-C12:0) + H2O -> Dodecanoate (n-C12:0) + 2 H+ + Phosphate  (cytosol)
   Genes: I6G65_RS10075

7. 2-acyl-glycerophospho-ethanolamine acyltransferase (n-C12:0) (2AGPEAT120)
   2-Acyl-sn-glycero-3-phosphoethanolamine (n-C12:0) + ATP + Dodecanoate (n-C12:0) -> AMP + Phosphatidylethanolamine (didodecanoyl, n-C12:0) + Diphosphate  (cytosol)
   Genes: I6G65_RS19425

8. 2-acyl-glycerophospho-glycerol acyltransferase (n-C12:0) (2AGPGAT120)
   2-Acyl-sn-glycero-3-phosphoglycerol (n-C12:0) + ATP + Dodecanoate (n-C12:0) -> AMP + Phosphatidylglycerol (didodecanoyl, n-C12:0) + Diphosphate  (cytosol)
   Genes: I6G65_RS19425

9. Acyl-(acyl carrier protein):phosphate acyltransferase (C14:0) (ACPPAT140)
   H+ + Myristoyl-ACP (n-C14:0ACP) + Phosphate -> Acyl carrier protein + Tetradecanoyl-phosphate (n-C14:0)  (cytosol)
   Genes: I6G65_RS17850 and plsX

10. Acyl-phosphate:glycerol-3-phosphate acyltransferase (C14:0) (APG3PAT140)
   Glycerol 3-phosphate + Tetradecanoyl-phosphate (n-C14:0) -> 1-tetradecanoyl-sn-glycerol 3-phosphate + H+ + Phosphate  (cytosol)
   Genes: WP_082052451.1

11. 1-tetradecanoyl-sn-glycerol 3-phosphate O-acyltransferase (n-C14:0) (AGPAT140), EC 2.3.1.51
   1-tetradecanoyl-sn-glycerol 3-phosphate + Myristoyl-ACP (n-C14:0ACP) -> Acyl carrier protein + 1,2-ditetradecanoyl-sn-glycerol 3-phosphate  (cytosol)
   Genes: WP_042468896.1

12. CDP-diacylglycerol synthetase (n-C14:0) (DASYN140), EC 2.7.7.41
   CTP + H+ + 1,2-ditetradecanoyl-sn-glycerol 3-phosphate -> CDP-1,2-ditetradecanoylglycerol + Diphosphate  (cytosol)
   Genes: I6G65_RS02380

13. Phosphatidylglycerol synthase (n-C14:0) (PGSA140)
   CDP-1,2-ditetradecanoylglycerol + Glycerol 3-phosphate -> CMP + H+ + Phosphatidylglycerophosphate (ditetradecanoyl, n-C14:0)  (cytosol)
   Genes: pgsA

14. Acylphosphatase (C14:0) (APH140)
   H2O + Tetradecanoyl-phosphate (n-C14:0) -> 2 H+ + Phosphate + Tetradecanoate (n-C14:0)  (cytosol)
   Genes: I6G65_RS10075

15. 2-acyl-glycerophospho-ethanolamine acyltransferase (n-C14:0) (2AGPEAT140)
   2-Acyl-sn-glycero-3-phosphoethanolamine (n-C14:0) + ATP + Tetradecanoate (n-C14:0) -> AMP + Phosphatidylethanolamine (ditetradecanoyl, n-C14:0) + Diphosphate  (cytosol)
   Genes: I6G65_RS19425

16. 2-acyl-glycerophospho-glycerol acyltransferase (n-C14:0) (2AGPGAT140)
   2-Acyl-sn-glycero-3-phosphoglycerol (n-C14:0) + ATP + Tetradecanoate (n-C14:0) -> AMP + Phosphatidylglycerol (ditetradecanoyl, n-C14:0) + Diphosphate  (cytosol)
   Genes: I6G65_RS19425

17. Acyl-(acyl carrier protein):phosphate acyltransferase (C14:1) (ACPPAT141)
   H+ + Phosphate + Cis-tetradec-7-enoyl-[acyl-carrier protein] (n-C14:1) -> Acyl carrier protein + Tetradecanoyl-phosphate (n-C14:1)  (cytosol)
   Genes: I6G65_RS17850 and plsX

18. Acyl-phosphate:glycerol-3-phosphate acyltransferase (C14:1) (APG3PAT141)
   Glycerol 3-phosphate + Tetradecanoyl-phosphate (n-C14:1) -> 1-tetradec-7-enoyl-sn-glycerol 3-phosphate + H+ + Phosphate  (cytosol)
   Genes: WP_082052451.1

19. 1-tetradec-7-enoyl-sn-glycerol 3-phosphate O-acyltransferase (n-C14:1) (AGPAT141), EC 2.3.1.51
   1-tetradec-7-enoyl-sn-glycerol 3-phosphate + Cis-tetradec-7-enoyl-[acyl-carrier protein] (n-C14:1) -> Acyl carrier protein + 1,2-ditetradec-7-enoyl-sn-glycerol 3-phosphate  (cytosol)
   Genes: WP_042468896.1

20. CDP-diacylglycerol synthetase (n-C14:1) (DASYN141), EC 2.7.7.41
   CTP + H+ + 1,2-ditetradec-7-enoyl-sn-glycerol 3-phosphate -> CDP-1,2-ditetradec-7-enoylglycerol + Diphosphate  (cytosol)
   Genes: I6G65_RS02380

21. Phosphatidylglycerol synthase (n-C14:1) (PGSA141)
   CDP-1,2-ditetradec-7-enoylglycerol + Glycerol 3-phosphate -> CMP + H+ + Phosphatidylglycerophosphate (ditetradec-7-enoyl, n-C14:1)  (cytosol)
   Genes: pgsA

22. Acylphosphatase (C14:1) (APH141)
   H2O + Tetradecanoyl-phosphate (n-C14:1) -> 2 H+ + Phosphate + Tetradecenoate (n-C14:1)  (cytosol)
   Genes: I6G65_RS10075

23. 2-acyl-glycerophospho-ethanolamine acyltransferase (n-C14:1) (2AGPEAT141)
   2-Acyl-sn-glycero-3-phosphoethanolamine (n-C14:1) + ATP + Tetradecenoate (n-C14:1) -> AMP + Phosphatidylethanolamine (ditetradec-7-enoyl, n-C14:1) + Diphosphate  (cytosol)
   Genes: I6G65_RS19425

24. 2-acyl-glycerophospho-glycerol acyltransferase (n-C14:1) (2AGPGAT141)
   2-Acyl-sn-glycero-3-phosphoglycerol (n-C14:1) + ATP + Tetradecenoate (n-C14:1) -> AMP + Phosphatidylglycerol (ditetradec-7-enoyl, n-C14:1) + Diphosphate  (cytosol)
   Genes: I6G65_RS19425

25. Acyl-(acyl carrier protein):phosphate acyltransferase (C16:0) (ACPPAT160)
   H+ + Palmitoyl-ACP (n-C16:0ACP) + Phosphate -> Acyl carrier protein + Hexadecanoyl-phosphate (n-C16:0)  (cytosol)
   Genes: I6G65_RS17850 and plsX

26. Acyl-phosphate:glycerol-3-phosphate acyltransferase (C16:0) (APG3PAT160)
   Glycerol 3-phosphate + Hexadecanoyl-phosphate (n-C16:0) -> 1-hexadecanoyl-sn-glycerol 3-phosphate + H+ + Phosphate  (cytosol)
   Genes: WP_082052451.1

27. 1-hexadecanoyl-sn-glycerol 3-phosphate O-acyltransferase (n-C16:0) (AGPAT160), EC 2.3.1.51
   1-hexadecanoyl-sn-glycerol 3-phosphate + Palmitoyl-ACP (n-C16:0ACP) -> Acyl carrier protein + 1,2-dihexadecanoyl-sn-glycerol 3-phosphate  (cytosol)
   Genes: WP_042468896.1

28. CDP-diacylglycerol synthetase (n-C16:0) (DASYN160), EC 2.7.7.41
   CTP + H+ + 1,2-dihexadecanoyl-sn-glycerol 3-phosphate -> CDP-1,2-dihexadecanoylglycerol + Diphosphate  (cytosol)
   Genes: I6G65_RS02380

29. Phosphatidylglycerol synthase (n-C16:0) (PGSA160), EC 2.7.8.5
   CDP-1,2-dihexadecanoylglycerol + Glycerol 3-phosphate -> CMP + H+ + Phosphatidylglycerophosphate (dihexadecanoyl, n-C16:0)  (cytosol)
   Genes: pgsA

30. Phosphatidylserine syntase (n-C16:0) (PSSA160), EC 2.7.8.8
   CDP-1,2-dihexadecanoylglycerol + L-Serine -> CMP + H+ + Phosphatidylserine (dihexadecanoyl, n-C16:0)  (cytosol)
   Genes: pssA

31. Phosphatidylserine decarboxylase (n-C16:0) (PSD160), EC 4.1.1.65
   H+ + Phosphatidylserine (dihexadecanoyl, n-C16:0) -> CO2 + Phosphatidylethanolamine (dihexadecanoyl, n-C16:0)  (cytosol)
   Genes: I6G65_RS02415 or WP_037568630.1

32. Acylphosphatase (C16:0) (APH160)
   H2O + Hexadecanoyl-phosphate (n-C16:0) -> 2 H+ + Hexadecanoate (n-C16:0) + Phosphate  (cytosol)
   Genes: I6G65_RS10075

33. 2-acyl-glycerophospho-glycerol acyltransferase (n-C16:0) (2AGPGAT160)
   2-Acyl-sn-glycero-3-phosphoglycerol (n-C16:0) + ATP + Hexadecanoate (n-C16:0) -> AMP + Phosphatidylglycerol (dihexadecanoyl, n-C16:0) + Diphosphate  (cytosol)
   Genes: I6G65_RS19425

34. Acyl-(acyl carrier protein):phosphate acyltransferase (C16:1) (ACPPAT161)
   H+ + Cis-hexadec-9-enoyl-[acyl-carrier protein] (n-C16:1) + Phosphate -> Acyl carrier protein + Hexadecanoyl-phosphate (n-C16:1)  (cytosol)
   Genes: I6G65_RS17850 and plsX

35. Acyl-phosphate:glycerol-3-phosphate acyltransferase (C16:1) (APG3PAT161)
   Glycerol 3-phosphate + Hexadecanoyl-phosphate (n-C16:1) -> 1-hexadec-9-enoyl-sn-glycerol 3-phosphate + H+ + Phosphate  (cytosol)
   Genes: WP_082052451.1

36. 1-hexadec-7-enoyl-sn-glycerol 3-phosphate O-acyltransferase (n-C16:1) (AGPAT161), EC 2.3.1.51
   1-hexadec-9-enoyl-sn-glycerol 3-phosphate + Cis-hexadec-9-enoyl-[acyl-carrier protein] (n-C16:1) -> Acyl carrier protein + 1,2-dihexadec-9-enoyl-sn-glycerol 3-phosphate  (cytosol)
   Genes: WP_042468896.1

37. CDP-diacylglycerol synthetase (n-C16:1) (DASYN161), EC 2.7.7.41
   CTP + H+ + 1,2-dihexadec-9-enoyl-sn-glycerol 3-phosphate -> CDP-1,2-dihexadec-9-enoylglycerol + Diphosphate  (cytosol)
   Genes: I6G65_RS02380

38. Phosphatidylglycerol synthase (n-C16:1) (PGSA161), EC 2.7.8.5
   CDP-1,2-dihexadec-9-enoylglycerol + Glycerol 3-phosphate -> CMP + H+ + Phosphatidylglycerophosphate (dihexadec-9-enoyl, n-C16:1)  (cytosol)
   Genes: pgsA

39. Acylphosphatase (C16:1) (APH161)
   H2O + Hexadecanoyl-phosphate (n-C16:1) -> 2 H+ + Hexadecenoate (n-C16:1) + Phosphate  (cytosol)
   Genes: I6G65_RS10075

40. 2-acyl-glycerophospho-ethanolamine acyltransferase (n-C16:1) (2AGPEAT161)
   2-Acyl-sn-glycero-3-phosphoethanolamine (n-C16:1) + ATP + Hexadecenoate (n-C16:1) -> AMP + Phosphatidylethanolamine (dihexadec-9enoyl, n-C16:1) + Diphosphate  (cytosol)
   Genes: I6G65_RS19425

41. 2-acyl-glycerophospho-glycerol acyltransferase (n-C16:1) (2AGPGAT161)
   2-Acyl-sn-glycero-3-phosphoglycerol (n-C16:1) + ATP + Hexadecenoate (n-C16:1) -> AMP + Phosphatidylglycerol (dihexadec-9-enoyl, n-C16:1) + Diphosphate  (cytosol)
   Genes: I6G65_RS19425

42. Acyl-(acyl carrier protein):phosphate acyltransferase (C18:0) (ACPPAT180)
   H+ + Octadecanoyl-ACP (n-C18:0ACP) + Phosphate -> Acyl carrier protein + Octadecanoyl-phosphate (n-C18:0)  (cytosol)
   Genes: I6G65_RS17850 and plsX

43. Acyl-phosphate:glycerol-3-phosphate acyltransferase (C18:0) (APG3PAT180)
   Glycerol 3-phosphate + Octadecanoyl-phosphate (n-C18:0) -> 1-octadecanoyl-sn-glycerol 3-phosphate + H+ + Phosphate  (cytosol)
   Genes: WP_082052451.1

44. 1-octadecanoyl-sn-glycerol 3-phosphate O-acyltransferase (n-C18:0) (AGPAT180), EC 2.3.1.51
   1-octadecanoyl-sn-glycerol 3-phosphate + Octadecanoyl-ACP (n-C18:0ACP) -> Acyl carrier protein + 1,2-dioctadecanoyl-sn-glycerol 3-phosphate  (cytosol)
   Genes: WP_042468896.1

45. CDP-diacylglycerol synthetase (n-C18:0) (DASYN180), EC 2.7.7.41
   CTP + H+ + 1,2-dioctadecanoyl-sn-glycerol 3-phosphate -> CDP-1,2-dioctadecanoylglycerol + Diphosphate  (cytosol)
   Genes: I6G65_RS02380

46. Phosphatidylglycerol synthase (n-C18:0) (PGSA180), EC 2.7.8.5
   CDP-1,2-dioctadecanoylglycerol + Glycerol 3-phosphate -> CMP + H+ + Phosphatidylglycerophosphate (dioctadecanoyl, n-C18:0)  (cytosol)
   Genes: pgsA

47. Phosphatidylserine syntase (n-C18:0) (PSSA180), EC 2.7.8.8
   CDP-1,2-dioctadecanoylglycerol + L-Serine -> CMP + H+ + Phosphatidylserine (dioctadecanoyl, n-C18:0)  (cytosol)
   Genes: pssA

48. Phosphatidylserine decarboxylase (n-C18:0) (PSD180), EC 4.1.1.65
   H+ + Phosphatidylserine (dioctadecanoyl, n-C18:0) -> CO2 + Phosphatidylethanolamine (dioctadecanoyl, n-C18:0)  (cytosol)
   Genes: I6G65_RS02415 or WP_037568630.1

49. Acylphosphatase (C18:0) (APH180)
   H2O + Octadecanoyl-phosphate (n-C18:0) -> 2 H+ + Octadecanoate (n-C18:0) + Phosphate  (cytosol)
   Genes: I6G65_RS10075

50. 2-acyl-glycerophospho-glycerol acyltransferase (n-C18:0) (2AGPGAT180)
   2-Acyl-sn-glycero-3-phosphoglycerol (n-C18:0) + ATP + Octadecanoate (n-C18:0) -> AMP + Phosphatidylglycerol (dioctadecanoyl, n-C18:0) + Diphosphate  (cytosol)
   Genes: I6G65_RS19425

51. Acyl-(acyl carrier protein):phosphate acyltransferase (C18:1) (ACPPAT181)
   H+ + Cis-octadec-11-enoyl-[acyl-carrier protein] (n-C18:1) + Phosphate -> Acyl carrier protein + Octadecanoyl-phosphate (n-C18:1)  (cytosol)
   Genes: I6G65_RS17850 and plsX

52. Acyl-phosphate:glycerol-3-phosphate acyltransferase (C18:1) (APG3PAT181)
   Glycerol 3-phosphate + Octadecanoyl-phosphate (n-C18:1) -> 1-octadec-11-enoyl-sn-glycerol 3-phosphate + H+ + Phosphate  (cytosol)
   Genes: WP_082052451.1

53. 1-octadec-7-enoyl-sn-glycerol 3-phosphate O-acyltransferase (n-C18:1) (AGPAT181), EC 2.3.1.51
   1-octadec-11-enoyl-sn-glycerol 3-phosphate + Cis-octadec-11-enoyl-[acyl-carrier protein] (n-C18:1) -> Acyl carrier protein + 1,2-dioctadec-11-enoyl-sn-glycerol 3-phosphate  (cytosol)
   Genes: WP_042468896.1

54. CDP-diacylglycerol synthetase (n-C18:1) (DASYN181), EC 2.7.7.41
   CTP + H+ + 1,2-dioctadec-11-enoyl-sn-glycerol 3-phosphate -> CDP-1,2-dioctadec-11-enoylglycerol + Diphosphate  (cytosol)
   Genes: I6G65_RS02380

55. Phosphatidylglycerol synthase (n-C18:1) (PGSA181), EC 2.7.8.5
   CDP-1,2-dioctadec-11-enoylglycerol + Glycerol 3-phosphate -> CMP + H+ + Phosphatidylglycerophosphate (dioctadec-11-enoyl, n-C18:1)  (cytosol)
   Genes: pgsA

56. Phosphatidylserine syntase (n-C18:1) (PSSA181), EC 2.7.8.8
   CDP-1,2-dioctadec-11-enoylglycerol + L-Serine -> CMP + H+ + Phosphatidylserine (dioctadec-11-enoyl, n-C18:1)  (cytosol)

57. Phosphatidylserine decarboxylase (n-C18:1) (PSD181), EC 4.1.1.65
   H+ + Phosphatidylserine (dioctadec-11-enoyl, n-C18:1) -> CO2 + Phosphatidylethanolamine (dioctadec-11-enoyl, n-C18:1)  (cytosol)
   Genes: I6G65_RS02415 or WP_037568630.1

58. Acylphosphatase (C18:1) (APH181)
   H2O + Octadecanoyl-phosphate (n-C18:1) -> 2 H+ + Octadecenoate (n-C18:1) + Phosphate  (cytosol)
   Genes: I6G65_RS10075

59. 2-acyl-glycerophospho-glycerol acyltransferase (n-C18:1) (2AGPGAT181)
   2-Acyl-sn-glycero-3-phosphoglycerol (n-C18:1) + ATP + Octadecenoate (n-C18:1) -> AMP + Phosphatidylglycerol (dioctadec-11-enoyl, n-C18:1) + Diphosphate  (cytosol)
   Genes: I6G65_RS19425

60. Lysophospholipase L2 (2-acylglycerophosphotidate, n-C12:0) (LPLIPAL2A120), EC 3.1.1.5
   2-dodecanoyl-sn-glycerol 3-phosphate + H2O -> Dodecanoate (n-C12:0) + Glycerol 3-phosphate + 2 H+  (cytosol)
   Genes: I6G65_RS10250 or I6G65_RS05595

61. Glycerol-3-phosphate dehydrogenase (NAD) (G3PD1), EC 1.1.1.94
   Glycerol 3-phosphate + NAD+ <-> Dihydroxyacetone phosphate + H+ + NADH  (cytosol)
   Genes: I6G65_RS09965

62. Lysophospholipase L2 (2-acylglycerophosphotidate, n-C14:1) (LPLIPAL2A141), EC 3.1.1.5
   2-tetradec-7-enoyl-sn-glycerol 3-phosphate + H2O -> Glycerol 3-phosphate + 2 H+ + Tetradecenoate (n-C14:1)  (cytosol)
   Genes: I6G65_RS10250 or I6G65_RS05595

63. Lysophospholipase L2 (2-acylglycerophosphotidate, n-C18:0) (LPLIPAL2A180), EC 3.1.1.5
   2-octadecanoyl-sn-glycerol 3-phosphate + H2O -> Glycerol 3-phosphate + 2 H+ + Octadecanoate (n-C18:0)  (cytosol)
   Genes: I6G65_RS10250 or I6G65_RS05595

64. Lysophospholipase L2 (2-acylglycerophosphoethanolamine, n-C16:0) (LPLIPAL2E160), EC 3.1.1.5
   2-Acyl-sn-glycero-3-phosphoethanolamine (n-C16:0) + H2O -> Sn-Glycero-3-phosphoethanolamine + H+ + Hexadecanoate (n-C16:0)  (cytosol)
   Genes: I6G65_RS10250 or I6G65_RS05595

65. Glycerophosphodiester phosphodiesterase (Glycerophosphoethanolamine) (GPDDA2), EC 3.1.4.46
   Sn-Glycero-3-phosphoethanolamine + H2O -> Ethanolamine + Glycerol 3-phosphate + H+  (cytosol)
   Genes: I6G65_RS16255 or I6G65_RS12980

66. Lysophospholipase L2 (2-acylglycerophosphoethanolamine, n-C18:0) (LPLIPAL2E180), EC 3.1.1.5
   2-Acyl-sn-glycero-3-phosphoethanolamine (n-C18:0) + H2O -> Sn-Glycero-3-phosphoethanolamine + H+ + Octadecanoate (n-C18:0)  (cytosol)
   Genes: I6G65_RS10250 or I6G65_RS05595

67. Lysophospholipase L2 (2-acylglycerophosphoethanolamine, n-C18:1) (LPLIPAL2E181)
   2-Acyl-sn-glycero-3-phosphoethanolamine (n-C18:1) + H2O -> Sn-Glycero-3-phosphoethanolamine + H+ + Octadecenoate (n-C18:1)  (cytosol)
   Genes: I6G65_RS10250 or I6G65_RS05595

68. Lysophospholipase L2 (2-acylglycerophosphoglycerol, n-C14:0) (LPLIPAL2G140)
   2-Acyl-sn-glycero-3-phosphoglycerol (n-C14:0) + H2O -> Glycerophosphoglycerol + H+ + Tetradecanoate (n-C14:0)  (cytosol)
   Genes: I6G65_RS10250 or I6G65_RS05595

69. Glycerophosphodiester phosphodiesterase (Glycerophosphoglycerol) (GPDDA4), EC 3.1.4.46
   Glycerophosphoglycerol + H2O -> Glycerol + Glycerol 3-phosphate + H+  (cytosol)
   Genes: I6G65_RS16255

70. Lysophospholipase L2 (2-acylglycerophosphoglycerol, n-C16:0) (LPLIPAL2G160)
   2-Acyl-sn-glycero-3-phosphoglycerol (n-C16:0) + H2O -> Glycerophosphoglycerol + H+ + Hexadecanoate (n-C16:0)  (cytosol)
   Genes: I6G65_RS10250 or I6G65_RS05595

71. Lysophospholipase L2 (2-acylglycerophosphoglycerol, n-C16:1) (LPLIPAL2G161)
   2-Acyl-sn-glycero-3-phosphoglycerol (n-C16:1) + H2O -> Glycerophosphoglycerol + H+ + Hexadecenoate (n-C16:1)  (cytosol)
   Genes: I6G65_RS10250 or I6G65_RS05595

72. Lysophospholipase L2 (2-acylglycerophosphoglycerol, n-C18:1) (LPLIPAL2G181)
   2-Acyl-sn-glycero-3-phosphoglycerol (n-C18:1) + H2O -> Glycerophosphoglycerol + H+ + Octadecenoate (n-C18:1)  (cytosol)
   Genes: I6G65_RS10250 or I6G65_RS05595

73. Phosphatidylglycerol phosphate phosphatase (periplasm, n-C14:0) (PGPP120pp), EC 3.1.3.27
   H2O + Phosphatidylglycerophosphate (didodecanoyl, n-C12:0) -> Phosphatidylglycerol (didodecanoyl, n-C12:0) + Phosphate  (periplasm)

74. Cardiolipin synthase (periplasmic, n-C12:0) (CLPNS120pp)
   2 Phosphatidylglycerol (didodecanoyl, n-C12:0) <-> Cardiolipin (tetradodecanoyl, n-C12:0) + Glycerol  (periplasm)
   Genes: WP_037570190.1 or I6G65_RS17765 or cls

75. Cardiolipin hydrolase (periplasm, n-C12:0) (CLPNH120pp)
   Cardiolipin (tetradodecanoyl, n-C12:0) + H2O -> H+ + 1,2-didodecanoyl-sn-glycerol 3-phosphate + Phosphatidylglycerol (didodecanoyl, n-C12:0)  (periplasm)

76. Phospholipase A1 (phosphatidate, n-C12:0) (periplasm) (PLIPA1A120pp), EC 3.1.1.32
   H2O + 1,2-didodecanoyl-sn-glycerol 3-phosphate -> 2-dodecanoyl-sn-glycerol 3-phosphate + Dodecanoate (n-C12:0)  (periplasm)

77. Phospholipase A1 (phosphatidylglycerol, n-C12:0) (periplasm) (PLIPA1G120pp)
   H2O + Phosphatidylglycerol (didodecanoyl, n-C12:0) -> 2-Acyl-sn-glycero-3-phosphoglycerol (n-C12:0) + Dodecanoate (n-C12:0) + H+  (periplasm)

78. Cardiolipin synthase (periplasmic, n-C14:1) (CLPNS141pp)
   2 Phosphatidylglycerol (ditetradec-7-enoyl, n-C14:1) <-> Cardiolipin (tetratetradec-7-enoyl, n-C14:1) + Glycerol  (periplasm)
   Genes: WP_037570190.1 or cls

79. Cardiolipin hydrolase (periplasm, n-C14:1) (CLPNH141pp)
   Cardiolipin (tetratetradec-7-enoyl, n-C14:1) + H2O -> H+ + 1,2-ditetradec-7-enoyl-sn-glycerol 3-phosphate + Phosphatidylglycerol (ditetradec-7-enoyl, n-C14:1)  (periplasm)

80. Phospholipase A1 (phosphatidate, n-C14:1) (periplasm) (PLIPA1A141pp), EC 3.1.1.32
   H2O + 1,2-ditetradec-7-enoyl-sn-glycerol 3-phosphate -> 2-tetradec-7-enoyl-sn-glycerol 3-phosphate + Tetradecenoate (n-C14:1)  (periplasm)

81. Phospholipase A1 (phosphatidylglycerol, n-C14:1) (periplasm) (PLIPA1G141pp)
   H2O + Phosphatidylglycerol (ditetradec-7-enoyl, n-C14:1) -> 2-Acyl-sn-glycero-3-phosphoglycerol (n-C14:1) + H+ + Tetradecenoate (n-C14:1)  (periplasm)

82. Cardiolipin synthase (periplasmic, n-C18:0) (CLPNS180pp)
   2 Phosphatidylglycerol (dioctadecanoyl, n-C18:0) <-> Cardiolipin (tetraoctadecanoyl, n-C18:0) + Glycerol  (periplasm)
   Genes: WP_037570190.1 or I6G65_RS17765 or cls

83. Cardiolipin hydrolase (periplasm, n-C18:0) (CLPNH180pp)
   Cardiolipin (tetraoctadecanoyl, n-C18:0) + H2O -> H+ + 1,2-dioctadecanoyl-sn-glycerol 3-phosphate + Phosphatidylglycerol (dioctadecanoyl, n-C18:0)  (periplasm)

84. Phospholipase A1 (phosphatidate, n-C18:0) (periplasm) (PLIPA1A180pp), EC 3.1.1.32
   H2O + 1,2-dioctadecanoyl-sn-glycerol 3-phosphate -> 2-octadecanoyl-sn-glycerol 3-phosphate + Octadecanoate (n-C18:0)  (periplasm)

85. Phospholipase A1 (phosphatidylglycerol, n-C18:0) (periplasm) (PLIPA1G180pp)
   H2O + Phosphatidylglycerol (dioctadecanoyl, n-C18:0) -> 2-Acyl-sn-glycero-3-phosphoglycerol (n-C18:0) + H+ + Octadecanoate (n-C18:0)  (periplasm)

86. Phosphatidylglycerol phosphate phosphatase (periplasm, n-C14:0) (PGPP140pp)
   H2O + Phosphatidylglycerophosphate (ditetradecanoyl, n-C14:0) -> Phosphatidylglycerol (ditetradecanoyl, n-C14:0) + Phosphate  (periplasm)

87. Phospholipase A1 (phosphatidylglycerol, n-C14:0) (periplasm) (PLIPA1G140pp)
   H2O + Phosphatidylglycerol (ditetradecanoyl, n-C14:0) -> 2-Acyl-sn-glycero-3-phosphoglycerol (n-C14:0) + H+ + Tetradecanoate (n-C14:0)  (periplasm)

88. Phosphatidylglycerol phosphate phosphatase (periplasm, n-C14:1) (PGPP141pp)
   H2O + Phosphatidylglycerophosphate (ditetradec-7-enoyl, n-C14:1) -> Phosphatidylglycerol (ditetradec-7-enoyl, n-C14:1) + Phosphate  (periplasm)

89. Phosphatidylglycerol phosphate phosphatase (periplasm, n-C16:0) (PGPP160pp), EC 3.1.3.27
   H2O + Phosphatidylglycerophosphate (dihexadecanoyl, n-C16:0) -> Phosphatidylglycerol (dihexadecanoyl, n-C16:0) + Phosphate  (periplasm)

90. Phospholipase A1 (phosphatidylglycerol, n-C16:0) (periplasm) (PLIPA1G160pp)
   H2O + Phosphatidylglycerol (dihexadecanoyl, n-C16:0) -> 2-Acyl-sn-glycero-3-phosphoglycerol (n-C16:0) + H+ + Hexadecanoate (n-C16:0)  (periplasm)

91. Phosphatidylglycerol phosphate phosphatase (periplasm, n-C16:1) (PGPP161pp), EC 3.1.3.27
   H2O + Phosphatidylglycerophosphate (dihexadec-9-enoyl, n-C16:1) -> Phosphatidylglycerol (dihexadec-9-enoyl, n-C16:1) + Phosphate  (periplasm)

92. Phospholipase A1 (phosphatidylglycerol, n-C16:1) (periplasm) (PLIPA1G161pp)
   H2O + Phosphatidylglycerol (dihexadec-9-enoyl, n-C16:1) -> 2-Acyl-sn-glycero-3-phosphoglycerol (n-C16:1) + H+ + Hexadecenoate (n-C16:1)  (periplasm)

93. Phosphatidylglycerol phosphate phosphatase (periplasm, n-C18:0) (PGPP180pp), EC 3.1.3.27
   H2O + Phosphatidylglycerophosphate (dioctadecanoyl, n-C18:0) -> Phosphatidylglycerol (dioctadecanoyl, n-C18:0) + Phosphate  (periplasm)

94. Phosphatidylglycerol phosphate phosphatase (periplasm, n-C18:1) (PGPP181pp), EC 3.1.3.27
   H2O + Phosphatidylglycerophosphate (dioctadec-11-enoyl, n-C18:1) -> Phosphatidylglycerol (dioctadec-11-enoyl, n-C18:1) + Phosphate  (periplasm)

95. Phospholipase A1 (phosphatidylglycerol, n-C18:1) (periplasm) (PLIPA1G181pp)
   H2O + Phosphatidylglycerol (dioctadec-11-enoyl, n-C18:1) -> 2-Acyl-sn-glycero-3-phosphoglycerol (n-C18:1) + H+ + Octadecenoate (n-C18:1)  (periplasm)

96. Phospholipase A1 (phosphatidylethanolamine, n-C12:0) (periplasm) (PLIPA1E120pp)
   H2O + Phosphatidylethanolamine (didodecanoyl, n-C12:0) -> 2-Acyl-sn-glycero-3-phosphoethanolamine (n-C12:0) + Dodecanoate (n-C12:0) + H+  (periplasm)

97. Phospholipase A1 (phosphatidylethanolamine, n-C14:0) (periplasm) (PLIPA1E140pp)
   H2O + Phosphatidylethanolamine (ditetradecanoyl, n-C14:0) -> 2-Acyl-sn-glycero-3-phosphoethanolamine (n-C14:0) + H+ + Tetradecanoate (n-C14:0)  (periplasm)

98. Phospholipase A1 (phosphatidylethanolamine, n-C14:1) (periplasm) (PLIPA1E141pp)
   H2O + Phosphatidylethanolamine (ditetradec-7-enoyl, n-C14:1) -> 2-Acyl-sn-glycero-3-phosphoethanolamine (n-C14:1) + H+ + Tetradecenoate (n-C14:1)  (periplasm)

99. Phospholipase A1 (phosphatidylethanolamine, n-C16:0) (periplasm) (PLIPA1E160pp), EC 3.1.1.32
   H2O + Phosphatidylethanolamine (dihexadecanoyl, n-C16:0) -> 2-Acyl-sn-glycero-3-phosphoethanolamine (n-C16:0) + H+ + Hexadecanoate (n-C16:0)  (periplasm)

100. Phospholipase A1 (phosphatidylethanolamine, n-C16:1) (periplasm) (PLIPA1E161pp)
   H2O + Phosphatidylethanolamine (dihexadec-9enoyl, n-C16:1) -> 2-Acyl-sn-glycero-3-phosphoethanolamine (n-C16:1) + H+ + Hexadecenoate (n-C16:1)  (periplasm)

101. Phospholipase A1 (phosphatidylethanolamine, n-C18:0) (periplasm) (PLIPA1E180pp), EC 3.1.1.32
   H2O + Phosphatidylethanolamine (dioctadecanoyl, n-C18:0) -> 2-Acyl-sn-glycero-3-phosphoethanolamine (n-C18:0) + H+ + Octadecanoate (n-C18:0)  (periplasm)

102. Phospholipase A1 (phosphatidylethanolamine, n-C18:1) (periplasm) (PLIPA1E181pp)
   H2O + Phosphatidylethanolamine (dioctadec-11-enoyl, n-C18:1) -> 2-Acyl-sn-glycero-3-phosphoethanolamine (n-C18:1) + H+ + Octadecenoate (n-C18:1)  (periplasm)